Sphingolipid metabolism in Lacticaseibacillus paracasei subsp. paracasei Lpp70
Subsystem of Lactobacillus paracasei subsp. paracasei Lpp70 (Tjmoutinho/Lactobacillus), a genome-scale metabolic model of Lacticaseibacillus paracasei subsp. paracasei Lpp70. It holds 4 reactions and 4 genes.
The model file names no subsystems; reactions are grouped by the subsystem or pathway that their identifiers have in BiGG, VMH, KEGG or MetaCyc, so a group may be only a fragment of its pathway.

- H2O + LacCer <-> Galactose + Glucocerebroside in the cytosol. beta-D-Galactosyl-1,4-beta-D-glucosylceramide galactohydrolase (EC 3.2.1.23), encoded by 1256198_._3_._peg_._1649 or 1256198_._3_._peg_._1650.
- H2O + LacCer <-> beta D-Galactose + Glucocerebroside in the cytosol. beta-D-Galactosyl-1,4-beta-D-glucosylceramide galactohydrolase (EC 3.2.1.23), encoded by 1256198_._3_._peg_._1649 or 1256198_._3_._peg_._1650.
- H2O + Sphingomyelin <-> H+ + Ceramide + Phosphocholine in the cytosol. Sphingomyelin cholinephosphohydrolase (EC 3.1.4.12), encoded by 1256198_._3_._peg_._2093.
- Neu5Ac + Cerebroside <-> H2O + GM4 in the cytosol. Acylneuraminyl hydrolase (EC 3.2.1.18), encoded by 1256198_._3_._peg_._1969.

Genes: 1256198_._3_._peg_._1649, 1256198_._3_._peg_._1650, 1256198_._3_._peg_._2093, 1256198_._3_._peg_._1969